One subsystem of Path2Models BMID000000142252, a genome-scale metabolic model of Stenotrophomonas maltophilia D457: 7 reactions and 10 genes.
The model assigns no subsystems; reactions are grouped by the KEGG pathway of their KEGG reaction, so a group may be only a fragment of its pathway. Arrows are two-way because the pipeline did not curate directions.

1. ATP:D-glucose 6-phosphotransferase, EC 2.7.1.1, 2.7.1.2
   H(+) + beta-D-glucose 6-phosphate(2-) + ADP <-> ATP + D-glucopyranose  (intracellular)
   Genes: SMD_1728 or SMD_1956 or SMD_3616

2. 1D-myo-Inositol 3-phosphate phosphohydrolase, EC 3.1.3.25
   H2O + 1D-myo-inositol 3-phosphate(2-) <-> myo-inositol + phosphate  (intracellular)
   Genes: SMD_2893

3. dTDP-6-deoxy-L-talose:NADP+ 4-oxidoreductase, EC 1.1.1.133, 1.1.1.134
   H(+) + dTDP-4-dehydro-6-deoxy-L-mannose(2-) + NADPH <-> NADP(+) + dTDP-6-deoxy-beta-L-mannose  (intracellular)
   Genes: SMD_0547

4. dTDP-4-dehydro-6-deoxy-D-glucose 3,5-epimerase, EC 5.1.3.13
   dTDP-4-dehydro-6-deoxy-L-mannose(2-) <-> dTDP-4-dehydro-6-deoxy-alpha-D-glucose  (intracellular)
   Genes: SMD_0546

5. dTDPglucose 4,6-hydro-lyase, EC 4.2.1.46
   H2O + dTDP-4-dehydro-6-deoxy-alpha-D-glucose <-> dTDP-alpha-D-glucose  (intracellular)
   Genes: SMD_0544

6. dTTP:alpha-D-glucose-1-phosphate thymidylyltransferase, EC 2.7.7.24, 2.7.7.33
   H(+) + diphosphate(3-) + dTDP-alpha-D-glucose <-> H(+) + dTTP(3-) + alpha-D-glucose 1-phosphate(2-)  (intracellular)
   Genes: SMD_0545

7. alpha-D-Glucose 1-phosphate 1,6-phosphomutase, EC 5.4.2.2, 5.4.2.5
   beta-D-glucose 6-phosphate(2-) <-> alpha-D-glucose 1-phosphate(2-)  (intracellular)
   Genes: SMD_0323 or SMD_0549

Subsystem: Streptomycin biosynthesis